Path2Models BMID000000141309: Alanine, aspartate and glutamate metabolism
Organism: Escherichia coli O157:H7 str. Sakai
32 reactions and 66 genes.
The model assigns no subsystems; reactions are grouped by the KEGG pathway of their KEGG reaction, so a group may be only a fragment of its pathway. Arrows are two-way because the pipeline did not curate directions.

reaction | equation | compartment | EC | gene rule | PMID
5-phosphoribosylamine:diphosphate phospho-alpha-D-ribosyltransferase (glutamate-amidating) | H2O + L-glutamine zwitterion + 5-phosphoribosyl diphosphate <-> diphosphate(3-) + 5-phosphonato-D-ribosylaminium(1-) + L-glutamate | intracellular | 2.4.2.14 | ECs3196 or MetaCyc_GJFA_3149_MONOMER | -
hydrogen-carbonate:L-glutamine amido-ligase (ADP-forming, carbamate-phosphorylating) | H2O + 2 ATP + L-glutamine zwitterion + bicarbonate <-> 2 H(+) + carbamoyl phosphate(2-) + 2 ADP + L-glutamate + phosphate | intracellular | 6.3.5.5 | ECs0035 or ECs0036 or MetaCyc_GJFA_33_MONOMER or MetaCyc_GJFA_34_MONOMER | -
carbamoyl-phosphate:L-aspartate carbamoyltransferase | H(+) + N-carbamoyl-L-aspartate(2-) + phosphate <-> carbamoyl phosphate(2-) + L-aspartate(1-) | intracellular | 2.1.3.2 | ECs5221 or ECs5222 or MetaCyc_GJFA_3710_MONOMER or MetaCyc_GJFA_5231_MONOMER or MetaCyc_GJFA_5232_MONOMER | -
IMP:L-aspartate ligase (GDP-forming) | H(+) + IMP(2-) + L-aspartate(1-) + GTP <-> 2 H(+) + GDP(2-) + N(6)-(1,2-dicarboxylatoethyl)-AMP(4-) + phosphate | intracellular | 6.3.4.4 | ECs5153 or MetaCyc_GJFA_5163_MONOMER | -
N6-(1,2-dicarboxyethyl)AMP AMP-lyase (fumarate-forming) | AMP + fumarate(2-) <-> N(6)-(1,2-dicarboxylatoethyl)-AMP(4-) | intracellular | 4.3.2.2 | ECs1603 or MetaCyc_GJFA_1585_MONOMER | -
L-aspartate:ammonia ligase (AMP-forming) | H(+) + diphosphate(3-) + AMP + L-asparagine zwitterion <-> NH4(+) + ATP + L-aspartate(1-) | intracellular | 6.3.1.1, 6.3.5.4 | ECs4686 or ECs0704 or ECs2474 or ECs3833 or MetaCyc_GJFA_701_MONOMER or MetaCyc_GJFA_4654_MONOMER | -
L-aspartate:L-glutamine amido-ligase (AMP-forming) | H2O + ATP + L-glutamine zwitterion + L-aspartate(1-) <-> H(+) + diphosphate(3-) + AMP + L-asparagine zwitterion + L-glutamate | intracellular | 6.3.5.4 | ECs0704 or ECs2474 or ECs3833 or ECs4686 or ECs4091 or ECs4092 or MetaCyc_GJFA_701_MONOMER | -
L-Asparagine amidohydrolase | NH4(+) + L-aspartate(1-) <-> L-asparagine zwitterion + H2O | intracellular | 3.5.1.1, 3.5.1.38, 3.5.5.4 | ECs2474 or ECs3833 or ECs0704 or ECs4686 or MetaCyc_GJFA_2447_MONOMER or MetaCyc_GJFA_3800_MONOMER | -
L-Aspartate:2-oxoglutarate aminotransferase | oxaloacetate + L-glutamate <-> 2-oxoglutarate + L-aspartate(1-) | intracellular | 2.6.1.1 | ECs1011 or ECs3174 or MetaCyc_GJFA_3127_MONOMER | -
L-Alanine:2-oxoglutarate aminotransferase | pyruvate + L-glutamate <-> 2-oxoglutarate + L-alanine zwitterion | intracellular | 2.6.1.2 | ECs3174 or ECs1011 or MetaCyc_GJFA_3127_MONOMER | -
L-Glutamate:NADP+ oxidoreductase (transaminating) | H(+) + 2-oxoglutarate + L-glutamine zwitterion + NADPH <-> NADP(+) + 2 L-glutamate | intracellular | 1.4.1.13 | ECs4091 or ECs4092 or ECs1011 or ECs2467 or ECs0704 or MetaCyc_GJFA_4054_MONOMER or MetaCyc_GJFA_4055_MONOMER | -
L-glutamate:NAD+ oxidoreductase (transaminating) | H(+) + NADH(2-) + 2-oxoglutarate + L-glutamine zwitterion <-> NAD(+) + 2 L-glutamate | intracellular | 1.4.1.14 | ECs4091 or ECs4092 or ECs1011 or ECs2467 or ECs0704 | -
L-Glutamate:NADP+ oxidoreductase (deaminating) | H2O + NADP(+) + L-glutamate <-> H(+) + NH4(+) + 2-oxoglutarate + NADPH | intracellular | 1.4.1.13, 1.4.1.2, 1.4.1.3, 1.4.1.4 | ECs2467 or ECs1011 or ECs4091 or ECs4092 or MetaCyc_GJFA_2440_MONOMER or MetaCyc_GJFA_4054_MONOMER or MetaCyc_GJFA_4055_MONOMER | -
4-aminobutanoate:2-oxoglutarate aminotransferase | 4-oxobutanoate + L-glutamate <-> 4-aminobutanoate + 2-oxoglutarate | intracellular | 2.6.1.19 | ECs1879 or ECs3523 or MetaCyc_GJFA_1855_MONOMER or MetaCyc_GJFA_3487_MONOMER | -
L-glutamate 1-carboxy-lyase (4-aminobutanoate-forming) | H(+) + L-glutamate <-> CO(2) + 4-aminobutanoate | intracellular | 4.1.1.15, 4.1.1.19 | ECs2098 or ECs4397 or MetaCyc_GJFA_2068_MONOMER or MetaCyc_GJFA_4364_MONOMER | -
4-aminobutyrate transaminase (pyruvate dependent) | 4-oxobutanoate + L-alanine zwitterion <-> 4-aminobutanoate + pyruvate | intracellular | 2.6.1.-, 2.6.1.96 | ECs1879 or ECs3523 | -
L-Alanine:glyoxylate aminotransferase | pyruvate + glycine <-> L-alanine zwitterion + glyoxylate | intracellular | 2.6.1.44 | ECs3174 | -
L-Alanine:NAD+ oxidoreductase (deaminating) | H2O + L-alanine zwitterion + NAD(+) <-> H(+) + NADH(2-) + NH4(+) + pyruvate | intracellular | 1.4.1.1 | ECs3174 | -
Succinate-semialdehyde:NAD+ oxidoreductase | 2 H(+) + NADH(2-) + succinate(2-) <-> 4-oxobutanoate + H2O + NAD(+) | intracellular | 1.2.1.16, 1.2.1.24 | ECs3522 | -
(S)-1-pyrroline-5-carboxylate:NAD+ oxidoreductase | 2 H2O + (S)-1-pyrroline-5-carboxylate + NAD(+) <-> H(+) + NADH(2-) + L-glutamate | intracellular | 1.5.1.-, 1.5.1.12 | ECs1260 | -
L-Glutamate:ammonia ligase (ADP-forming) | H(+) + L-glutamine zwitterion + ADP + phosphate <-> NH4(+) + ATP + L-glutamate | intracellular | 6.3.1.2 | ECs4792 or ECs0538 or ECs2131 or MetaCyc_GJFA_1850_MONOMER or MetaCyc_GJFA_4781_MONOMER | -
L-Glutamine amidohydrolase | H2O + L-glutamine zwitterion <-> NH4(+) + L-glutamate | intracellular | 1.4.1.13, 1.4.7.1, 3.5.1.2, 3.5.1.38, 4.3.3.6, 6.3.5.4, 6.3.5.5 | ECs0538 or ECs2131 or ECs4792 or MetaCyc_GJFA_701_MONOMER or MetaCyc_GJFA_33_MONOMER or MetaCyc_GJFA_34_MONOMER or MetaCyc_GJFA_533_MONOMER or MetaCyc_GJFA_2099_MONOMER or MetaCyc_GJFA_4054_MONOMER or MetaCyc_GJFA_4055_MONOMER | -
(S)-1-pyrroline-5-carboxylate:NADP+ oxidoreductase | 2 H2O + (S)-1-pyrroline-5-carboxylate + NADP(+) <-> H(+) + NADPH + L-glutamate | intracellular | 1.5.1.12 | ECs1260 or MetaCyc_GJFA_1253_MONOMER | -
L-glutamine:D-fructose-6-phosphate isomerase (deaminating) | L-glutamine zwitterion + beta-D-fructofuranose 6-phosphate(2-) <-> 2-ammonio-2-deoxy-D-glucopyranose 6-phosphate(1-) + L-glutamate | intracellular | 2.6.1.16 | ECs4671 or ECs0708 or ECs1498 or MetaCyc_GJFA_4639_MONOMER | -
L-glutamate:NAD+ oxidoreductase (deaminating) | H2O + NAD(+) + L-glutamate <-> H(+) + NADH(2-) + NH4(+) + 2-oxoglutarate | intracellular | 1.4.1.2, 1.4.1.3, 1.4.1.4 | ECs2467 or ECs1011 or ECs4091 or ECs4092 | -
L-Aspartic acid:oxygen oxidoreductase (deaminating) | H2O + dioxygen + L-aspartate(1-) <-> NH4(+) + hydrogen peroxide + oxaloacetate | intracellular | 1.4.3.15, 1.4.3.16, 1.4.3.2 | ECs3440 | -
L-Aspartate ammonia-lyase | NH4(+) + fumarate(2-) <-> L-aspartate(1-) | intracellular | 3.5.1.38, 4.3.1.1 | ECs5120 or MetaCyc_GJFA_5126_MONOMER | -
L-Citrulline:L-aspartate ligase (AMP-forming) | H(+) + diphosphate(3-) + AMP + (N(omega)-L-arginino)succinate(1-) <-> L-citrulline zwitterion + ATP + L-aspartate(1-) | intracellular | 6.3.4.5 | ECs4052 or MetaCyc_GJFA_4014_MONOMER | -
L-alanine:oxaloacetate aminotransferase | pyruvate + L-aspartate(1-) <-> L-alanine zwitterion + oxaloacetate | intracellular | 2.6.1.12 | ECs3174 | -
Carbon-dioxide:ammonia ligase (ADP-forming,carbamate-phosphorylating) | 3 H(+) + carbamoyl phosphate(2-) + 2 ADP + phosphate <-> CO(2) + NH4(+) + H2O + 2 ATP | intracellular | 6.3.4.16 | ECs0372 or ECs0583 or ECs3747 | -
Succinate-semialdehyde:NADP+ oxidoreductase | 2 H(+) + succinate(2-) + NADPH <-> 4-oxobutanoate + H2O + NADP(+) | intracellular | 1.2.1.16, 1.2.1.79 | ECs3522 or MetaCyc_GJFA_2100_MONOMER or MetaCyc_GJFA_3486_MONOMER | -
2-(Nomega-L-arginino)succinate arginine-lyase (fumarate-forming) | L-argininium(1+) + fumarate(2-) <-> (N(omega)-L-arginino)succinate(1-) | intracellular | 4.3.2.1 | ECs4889 or MetaCyc_GJFA_4879_MONOMER | -